2702.169 (emmamglass/bacterialvaginosis_interactions): Taurine and hypotaurine metabolism
Organism: Gardnerella vaginalis
3 reactions and 2 genes.
The model file names no subsystems; reactions are grouped by the subsystem or pathway that their identifiers have in BiGG, VMH, KEGG or MetaCyc, so a group may be only a fragment of its pathway.
Identifiers like gvh:HMPREF9231_0976 are KEGG genes, often of other species, which seem to stand in for this genome's matching genes.

- Acetate + ATP <=> Acetylphosphate + ADP in the cytosol. Acetate Kinase (Ec:2.7.2.1) (EC 2.7.2.15), encoded by gvh:HMPREF9231_0976.
- Phosphate + Acetyl-CoA <=> CoA + Acetylphosphate in the cytosol. Acetyl-Coa:Phosphate Acetyltransferase (EC 2.3.1.8), encoded by gvh:HMPREF9231_0975.
- Cysteamine + O2 <=> Hypotaurine + H+ in the cytosol. Cysteamine:oxygen oxidoreductase (EC 1.13.11.19), no gene assigned.

Genes: gvh:HMPREF9231_0976, gvh:HMPREF9231_0975